SRR9222513.asm1 (Gibbons-Lab/2021_microbiome_course_data): Aromatic Compounds Degradation, B Ketoadipate pathway
Organism: an organism or community that the file does not name
5 reactions and 2 genes.
The model file names no subsystems; reactions are grouped by the subsystem or pathway that their identifiers have in BiGG, VMH, KEGG or MetaCyc, so a group may be only a fragment of its pathway.

1. Dehydroshikimate dehydratase, EC 4.2.1.118
   3-Dehydroshikimate -> 3,4-Dihydroxybenzoate + H2O  (cytosol)

2. Protocatechuate 3 4 dioxygenase, EC 1.13.11.3
   3,4-Dihydroxybenzoate + O2 -> Cis,cis-Butadiene-1,2,4-tricarboxylate + 2 H+  (cytosol)

3. 3 carboxy cis cis muconate cycloisomerase, EC 5.5.1.2
   Cis,cis-Butadiene-1,2,4-tricarboxylate + H+ -> 4-Carboxymuconolactone  (cytosol)
   Genes: k141_182_130

4. 3-oxoadipate enol-lactone hydrolase, EC 3.1.1.24
   5-Oxo-4,5-dihydrofuran-2-acetate + H2O -> 3-Oxoadipate + H+  (cytosol)
   Genes: k141_14_73

5. 3-oxoadipate CoA-transferase, EC 2.8.3.6
   3-Oxoadipate + Succinyl-CoA -> 3-Oxoadipyl-CoA + Succinate  (cytosol)

Genes: k141_182_130, k141_14_73